Organism: Rattus norvegicus
Category: Metabolic

Summary
A triglyceride (TG, triacylglycerol, TAG, or triacylglyceride) is an ester derived from glycerol and three fatty acids. Triglycerides are the main constituents of body fat in humans and other animals, as well as vegetable fat. They are also present in the blood to enable the bidirectional transference of adipose fat and blood glucose from the liver, and are a major component of human skin oils (Wikipedia). De novo biosynthesis of triglycerides is also known as the phosphatidic acid pathway, and it is mainly associated with the liver and adipose tissue. All membrane-localized enzymes are coloured dark green in the image. First, dihydroxyacetone phosphate (or glycerone phosphate) from glycolysis is used by the cytosolic enzyme glycerol-3-phosphate dehydrogenase [NAD(+)] to synthesize sn-glycerol 3-phosphate. Second, the mitochondrial outer membrane enzyme glycerol-3-phosphate acyltransferase esterifies an acyl-group to the sn-1 position of sn-glycerol 3-phosphate to form 1-acyl-sn-glycerol 3-phosphate (lysophosphatidic acid or LPA). The next three steps are localized to the endoplasmic reticulum membrane. The enzyme 1-acyl-sn-glycerol-3-phosphate acyltransferase converts LPA into phosphatidic acid (1,2-diacyl-sn-glycerol 3-phosphate) by esterifying an acyl-group to the sn-2 position of the glycerol backbone. Next, magnesium-dependent phosphatidate phosphatase catalyzes the conversion of phosphatidic acid into diacylglycerol. Last, the enzyme diacylglycerol O-acyltransferase synthesizes triacylglycerol from diacylglycerol and a fatty acyl-CoA.

Proteins
Glycerol-3-phosphate dehydrogenase [NAD(+)] (Gpd1l, D3ZAP9); Glycerol-3-phosphate acyltransferase 2, mitochondrial (Gpat2, D3ZI76); 1-acylglycerol-3-phosphate O-acyltransferase 1; Lipin 2; Diacylglycerol O-acyltransferase 1 (Dgat1, Q9ERM3)

Metabolites
Adrenoyl-CoA; Coenzyme A; DG(16:0/22:0/0:0); Dihydroxyacetone phosphate; Docosanoyl-CoA; Glycerol 3-phosphate; Hydrogen Ion; LPA(16:0/0:0); NAD; NADH; PA(16:0/22:0); Palmityl-CoA; Phosphate; TG(16:0/22:0/22:4(7Z,10Z,13Z,16Z)); Water

Reactions
1. NADH + Dihydroxyacetone phosphate + Hydrogen Ion => NAD + Glycerol 3-phosphate; catalysed by Glycerol-3-phosphate dehydrogenase [NAD(+)], cytoplasmic (Gpd1l)
2. Palmityl-CoA + Glycerol 3-phosphate => Coenzyme A + LPA(16:0/0:0); catalysed by Glycerol-3-phosphate acyltransferase 2, mitochondrial (Gpat2)
3. Transport: LPA(16:0/0:0) [Mitochondrial Outer Membrane] => LPA(16:0/0:0) [Endoplasmic Reticulum Membrane]
4. Docosanoyl-CoA + LPA(16:0/0:0) => Coenzyme A + PA(16:0/22:0); catalysed by 1-acylglycerol-3-phosphate O-acyltransferase 1
5. Water + PA(16:0/22:0) => DG(16:0/22:0/0:0) + Phosphate; catalysed by Lipin 2
6. DG(16:0/22:0/0:0) + Adrenoyl-CoA => Coenzyme A + TG(16:0/22:0/22:4(7Z,10Z,13Z,16Z)); catalysed by Diacylglycerol O-acyltransferase (Dgat1)

Linked pathways
Glycolysis via Dihydroxyacetone phosphate

Pathway: De Novo Triacylglycerol Biosynthesis TG(16:0/22:0/22:4(7Z,10Z,13Z,16Z)) (SMP0089443, PW090463)